iCTH665 (maranasgroup/iCTH669): Valine, leucine and isoleucine biosynthesis
Organism: an organism or community that the file does not name
7 reactions and 7 genes.
The model file names no subsystems; reactions are grouped by the subsystem or pathway that their identifiers have in BiGG, VMH, KEGG or MetaCyc, so a group may be only a fragment of its pathway.

- NAD_c + D erythro 3 Methylmalate c => 2 Oxobutyrate c + CO2_c + NADH_c in the cytosol. Methylmalate oxidoreductase (NAD) (EC 1.1.1.85), encoded by GenBank_3__isopropylmalate_dehydrogenase_Clo1313_2882. Rhea 25771, 32715, 32716, 32717, 32718; KEGG R00994; MetaNetX MNXR14719.
- 2 Hydroxyethyl ThPP c + 2 Oxobutyrate c => 2 Aceto 2 hydroxybutanoate c + TPP_c in the cytosol. Acetolactate synthase, 2-Aceto-2-hydroxybutanoate forming (EC 2.2.1.6), encoded by GenBank_acetolactate_synthase,_large_subunit,_biosynthetic_type_Clo1313_0099 or GenBank_acetolactate_synthase,_small_subunit_Clo1313_0100 or GenBank_acetolactate_synthase,_large_subunit,_biosynthetic_type_Clo1313_0305. Rhea 27654, 27655, 27656, 27657; KEGG R04673, R08648; MetaNetX MNXR385.
- 2 Aceto 2 hydroxybutanoate c <=> (R)-3-Hydroxy-3-methyl-2-oxopentanoate in the cytosol. Ketol-acid reductoisomerase (EC 1.1.1.86, 5.4.99.3), encoded by GenBank_ketol__acid_reductoisomerase_Clo1313_0101. Rhea 25404, 25405, 25406, 25407; KEGG R05069; MetaNetX MNXR15893.
- (R)-3-Hydroxy-3-methyl-2-oxopentanoate + H plus c + NADPH_c <=> 2 3 Dihydroxy 3 methylvalerate c + NADP_c in the cytosol. Ketol-acid reductoisomerase, (R)-2,3-Dihydroxy-3-methylpentanoate forming (EC 1.1.1.86), encoded by GenBank_ketol__acid_reductoisomerase_Clo1313_0101. KEGG R05068; MetaNetX MNXR15892.
- 2 3 Dihydroxy isovalerate c + NADP_c => 2 Oxo 3 hydroxyisovalerate c + H plus c + NADPH_c in the cytosol. Ketol-acid reductoisomerase, (R)-2,3-Dihydroxy-3-methylbutanoate forming (EC 1.1.1.86), encoded by GenBank_ketol__acid_reductoisomerase_Clo1313_0101. Rhea 31139, 31140, 31141, 31142; KEGG R04440; MetaNetX MNXR15675.
- Citramalate_c <=> Citraconate_c + H2O_c in the cytosol. (R)-2-Methylmalate hydro-lyase (EC 4.2.1.35), encoded by GenBank_3__isopropylmalate_dehydratase,_small_subunit_Clo1313_2883 or GenBank_3__isopropylmalate_dehydratase,_large_subunit_Clo1313_2884. Rhea 22332, 22333, 22334, 22335; KEGG R03896; MetaNetX MNXR7636.
- ALCTT_c => 2 Oxo 3 hydroxyisovalerate c in the cytosol. Ketol-acid reductoisomerase,  3-Hydroxy-3-methyl-2-oxobutanoic acid forming (EC 1.1.1.86, 5.4.99.3), encoded by GenBank_ketol__acid_reductoisomerase_Clo1313_0101. Rhea 16361, 16362, 16363, 16364, 31255, 31256, 31257, 31258; KEGG R03052, R05071; MetaNetX MNXR6714.